# Lysine biosynthesis - Sorangium cellulosum So ce56
KEGG pathway scl00300
Organism: Sorangium cellulosum So ce56 (Prokaryotes > Bacteria > Myxococcota > Sorangium)
Genes are placed on KEGG's reference pathway by orthology. The organism may not use every step.
Class: Metabolism > Amino acid metabolism

Lysine biosynthesis, succinyl-DAP pathway, aspartate => lysine (module M00016, complete in this genome)
1) L-Aspartate => 4-Phospho-L-aspartate. ATP + L-Aspartate <=> ADP + 4-Phospho-L-aspartate (R00480, EC 2.7.2.4). Catalysed by aspartate kinase: lysC1 (sce2535), lysC2 (sce6246), sce9261.
2) 4-Phospho-L-aspartate => L-Aspartate 4-semialdehyde. L-Aspartate 4-semialdehyde + Orthophosphate + NADP+ <=> 4-Phospho-L-aspartate + NADPH + H+ (R02291, EC 1.2.1.11). Catalysed by aspartate-semialdehyde dehydrogenase: asd (sce5347).
3) L-Aspartate 4-semialdehyde => (2S,4S)-4-Hydroxy-2,3,4,5-tetrahydrodipicolinate. L-Aspartate 4-semialdehyde + Pyruvate <=> (2S,4S)-4-Hydroxy-2,3,4,5-tetrahydrodipicolinate + H2O (R10147, EC 4.3.3.7). Catalysed by 4-hydroxy-tetrahydrodipicolinate synthase: dapA (sce8027).
4) (2S,4S)-4-Hydroxy-2,3,4,5-tetrahydrodipicolinate => 2,3,4,5-Tetrahydrodipicolinate. 2,3,4,5-Tetrahydrodipicolinate + NAD+ + H2O <=> (2S,4S)-4-Hydroxy-2,3,4,5-tetrahydrodipicolinate + NADH + H+ (R04198, EC 1.17.1.8). Catalysed by 4-hydroxy-tetrahydrodipicolinate reductase: dapB (sce8028). Alternatively: 2,3,4,5-Tetrahydrodipicolinate + NADP+ + H2O <=> (2S,4S)-4-Hydroxy-2,3,4,5-tetrahydrodipicolinate + NADPH + H+ (R04199, EC 1.17.1.8). Catalysed by 4-hydroxy-tetrahydrodipicolinate reductase: dapB.
5) 2,3,4,5-Tetrahydrodipicolinate => N-Succinyl-2-L-amino-6-oxoheptanedioate. Succinyl-CoA + 2,3,4,5-Tetrahydrodipicolinate + H2O <=> CoA + N-Succinyl-2-L-amino-6-oxoheptanedioate (R04365, EC 2.3.1.117). Catalysed by 2,3,4,5-tetrahydropyridine-2,6-dicarboxylate N-succinyltransferase: dapD (sce2951).
6) N-Succinyl-2-L-amino-6-oxoheptanedioate <=> N-Succinyl-LL-2,6-diaminoheptanedioate. N-Succinyl-LL-2,6-diaminoheptanedioate + 2-Oxoglutarate <=> N-Succinyl-2-L-amino-6-oxoheptanedioate + L-Glutamate (R04475, EC 2.6.1.17). Catalysed by acetylornithine/N-succinyldiaminopimelate aminotransferase: argD (sce0005).
7) N-Succinyl-LL-2,6-diaminoheptanedioate => LL-2,6-Diaminoheptanedioate. N-Succinyl-LL-2,6-diaminoheptanedioate + H2O <=> Succinate + LL-2,6-Diaminoheptanedioate (R02734, EC 3.5.1.18). Catalysed by succinyl-diaminopimelate desuccinylase: dapE2 (sce2952), dapE3 (sce6318).
8) LL-2,6-Diaminoheptanedioate <=> meso-2,6-Diaminoheptanedioate (R02735, EC 5.1.1.7). Catalysed by diaminopimelate epimerase: dapF (sce8155).
9) meso-2,6-Diaminoheptanedioate => L-Lysine. meso-2,6-Diaminoheptanedioate <=> L-Lysine + CO2 (R00451, EC 4.1.1.20). Catalysed by diaminopimelate decarboxylase: unnamed protein product (sce5556), lysA (sce7038).

Further reactions
* 2-Oxoadipate <=> L-2-Aminoadipate. L-2-Aminoadipate + 2-Oxoglutarate <=> 2-Oxoadipate + L-Glutamate (R01939, EC 2.6.1.39). Catalysed by 2-aminoadipate transaminase: sce0063.
* meso-2,6-Diaminoheptanedioate => UDP-N-acetylmuramoyl-L-alanyl-gamma-D-glutamyl-meso-2,6-diaminopimelate. ATP + UDP-N-acetylmuramoyl-L-alanyl-D-glutamate + meso-2,6-Diaminoheptanedioate <=> ADP + Orthophosphate + UDP-N-acetylmuramoyl-L-alanyl-gamma-D-glutamyl-meso-2,6-diaminopimelate (R02788, EC 6.3.2.13). Catalysed by UDP-N-acetylmuramoyl-L-alanyl-D-glutamate--2,6-diaminopimelate ligase: murE (sce1660).
* UDP-N-acetylmuramoyl-L-alanyl-gamma-D-glutamyl-meso-2,6-diaminopimelate => UDP-N-acetylmuramoyl-L-alanyl-D-glutamyl-6-carboxy-L-lysyl-D-alanyl-D-alanine. ATP + UDP-N-acetylmuramoyl-L-alanyl-gamma-D-glutamyl-meso-2,6-diaminopimelate + D-Alanyl-D-alanine <=> ADP + Orthophosphate + UDP-N-acetylmuramoyl-L-alanyl-D-glutamyl-6-carboxy-L-lysyl-D-alanyl-D-alanine (R04617, EC 6.3.2.10). Catalysed by UDP-N-acetylmuramoyl-tripeptide--D-alanyl-D-alanine ligase: murF (sce7415).
* L-Homoserine <=> L-Aspartate 4-semialdehyde. L-Homoserine + NAD+ <=> L-Aspartate 4-semialdehyde + NADH + H+ (R01773, EC 1.1.1.3). Catalysed by homoserine dehydrogenase: hom (sce4845).
* L-Homoserine <=> L-Aspartate 4-semialdehyde. L-Homoserine + NADP+ <=> L-Aspartate 4-semialdehyde + NADPH + H+ (R01775, EC 1.1.1.3). Catalysed by homoserine dehydrogenase: hom.

Modules complete in this genome
* Lysine biosynthesis, succinyl-DAP pathway, aspartate => lysine (M00016)
